Histidine metabolism in Rhizobium leguminosarum bv. trifolii (strain WSM1325)
Subsystem of Path2Models BMID000000141891, a genome-scale metabolic model of Rhizobium leguminosarum bv. trifolii (strain WSM1325). It holds 22 reactions and 58 genes.
The model assigns no subsystems; reactions are grouped by the KEGG pathway of their KEGG reaction, so a group may be only a fragment of its pathway. Arrows are two-way because the pipeline did not curate directions.

1. 4-imidazolone-5-propanoate amidohydrolase (MNXR55662_i), EC 3.5.2.7
   H(+) + H2O + 4-Imidazolone-5-propanoate <-> H(+) + N-formimidoyl-L-glutamate(1-)  (intracellular)
   Genes: Rleg_6922 or MetaCyc_GHX2_5821_MONOMER
   KEGG R02288

2. N-Formimino-L-glutamate formiminohydrolase (MNXR33152_i), EC 3.5.3.8
   H2O + N-formimidoyl-L-glutamate(1-) <-> formamide + L-glutamate  (intracellular)
   Genes: Rleg_6924 or MetaCyc_GHX2_1981_MONOMER
   KEGG R02285

3. 5-Amino-2-oxopentanoate:2-oxoglutarate aminotransferase (MNXR31722_i), EC 2.6.1.9
   3-(imidazol-4-yl)-2-oxopropyl phosphate(2-) + L-glutamate <-> L-histidinol phosphate(1-) + 2-oxoglutarate  (intracellular)
   Genes: Rleg_1120 or Rleg_3873 or Rleg_4158 or MetaCyc_GHX2_1128_MONOMER or MetaCyc_GHX2_3922_MONOMER or MetaCyc_GHX2_4209_MONOMER
   KEGG R03243

4. R00270 (MNXR14553_i)
   H(+) + H2O + 4-oxoglutaramate <-> H(+) + NH4(+) + 2-oxoglutarate  (intracellular)
   KEGG R00270

5. L-histidine ammonia-lyase (urocanate-forming) (MNXR2963_i), EC 4.3.1.3
   NH4(+) + trans-urocanate <-> L-histidine zwitterion  (intracellular)
   Genes: Rleg_4004 or Rleg_4636 or Rleg_6911 or Rleg_6923 or MetaCyc_GHX2_5810_MONOMER or MetaCyc_GHX2_4699_MONOMER or MetaCyc_GHX2_5822_MONOMER or MetaCyc_GHX2_4054_MONOMER
   KEGG R01168

6. L-histidinal:NAD+ oxidoreductase (MNXR59227_i), EC 1.1.1.23
   H2O + L-histidinal + NAD(+) <-> 2 H(+) + NADH(2-) + L-histidine zwitterion  (intracellular)
   Genes: Rleg_0267 or MetaCyc_GHX2_271_MONOMER
   KEGG R01163

7. S-adenosyl-L-methionine:L-histidine N-methyltransferase (MNXR790_i), EC 2.1.1.-
   H(+) + S-adenosyl-L-homocysteine + N(pros)-methyl-L-histidine <-> L-histidine zwitterion + S-adenosyl-L-methionine  (intracellular)
   Genes: Rleg_3341
   KEGG R01159

8. Imidazole acetaldehyde:NAD+ oxidoreductase (MNXR3098_i), EC 1.2.1.3
   2 H(+) + NADH(2-) + imidazole-4-acetate <-> imidazole-4-acetaldehyde + H2O + NAD(+)  (intracellular)
   Genes: Rleg_0442 or Rleg_2281 or Rleg_3171 or Rleg_3801 or Rleg_4113 or Rleg_5026 or Rleg_6546 or MetaCyc_GHX2_2310_MONOMER or MetaCyc_GHX2_3843_MONOMER
   KEGG R04065

9. L-Histidinol:NAD+ oxidoreductase (MNXR58251_i), EC 1.1.1.23
   H(+) + NADH(2-) + L-histidinal <-> L-histidinol(1+) + NAD(+)  (intracellular)
   Genes: Rleg_0267 or MetaCyc_GHX2_271_MONOMER
   KEGG R03012

10. L-Histidinol-phosphate phosphohydrolase (MNXR2969_i), EC 3.1.3.15
   L-histidinol(1+) + phosphate <-> L-histidinol phosphate(1-) + H2O  (intracellular)
   Genes: MetaCyc_GHX2_3663_MONOMER
   KEGG R03013

11. N-Methylhistamine:oxygen oxidoreductase (deaminating) (copper-containing) (MNXR3522_i), EC 1.4.3.4
   H2O + N(tele)-methylhistaminium + dioxygen <-> NH4(+) + hydrogen peroxide + 1-methylimidazole-4-acetaldehyde  (intracellular)
   Genes: Rleg_5306 or Rleg_6595
   KEGG R04674

12. N-Formimino-L-glutamate iminohydrolase (MNXR2274_i), EC 3.5.3.13
   H2O + N-formimidoyl-L-glutamate(1-) <-> N-formyl-L-glutamate(2-) + NH4(+)  (intracellular)
   Genes: MetaCyc_GHX2_5820_MONOMER
   KEGG R02286

13. N-Formyl-L-glutamate amidohydrolase (MNXR31971_i), EC 3.5.1.68
   formate + L-glutamate <-> N-formyl-L-glutamate(2-) + H2O  (intracellular)
   Genes: MetaCyc_GHX2_5823_MONOMER or MetaCyc_GHX2_2926_MONOMER or MetaCyc_GHX2_3633_MONOMER or MetaCyc_GHX2_3664_MONOMER
   KEGG R00525

14. R04558 (MNXR31741_i), EC 2.4.2.-, 4.1.3.-
   H(+) + D-erythro-1-(imidazol-4-yl)glycerol 3-phosphate(2-) + 5-amino-1-(5-phospho-D-ribosyl)imidazole-4-carboxamide(2-) + L-glutamate <-> 5-[(5-phospho-1-deoxy-D-ribulos-1-ylimino)methylamino]-1-(5-phospho-D-ribosyl)imidazole-4-carboxamide + L-glutamine zwitterion  (intracellular)
   Genes: Rleg_4302 or Rleg_4306 or MetaCyc_GHX2_4355_MONOMER or MetaCyc_GHX2_4359_MONOMER
   KEGG R04558

15. N-(5'-Phospho-D-ribosylformimino)-5-amino-1- (5''-phospho-D-ribosyl)-4-imidazolecarboxamide ketol-isomerase (MNXR4439_i), EC 5.3.1.16
   1-(5-phospho-D-ribosyl)-5-[(5-phospho-D-ribosylamino)methylideneamino]imidazole-4-carboxamide(4-) <-> 5-[(5-phospho-1-deoxy-D-ribulos-1-ylimino)methylamino]-1-(5-phospho-D-ribosyl)imidazole-4-carboxamide  (intracellular)
   Genes: Rleg_4303 or MetaCyc_GHX2_4356_MONOMER
   KEGG R04640

16. 5-Formiminotetrahydrofolate:L-glutamate N-formiminotransferase (MNXR32839_i), EC 2.1.2.5, 4.3.1.4
   L-glutamate + 5-formimidoyltetrahydrofolate(2-) <-> N-formimidoyl-L-glutamate(1-) + (6S)-5,6,7,8-tetrahydrofolate  (intracellular)
   Genes: Rleg_6924
   KEGG R02287

17. 4,5-Dihydro-4-oxo-5-imidazolepropanoate hydro-lyase (MNXR56038_i), EC 4.2.1.49
   H(+) + 4-Imidazolone-5-propanoate <-> H(+) + H2O + trans-urocanate  (intracellular)
   Genes: Rleg_4631 or Rleg_6925 or MetaCyc_GHX2_5824_MONOMER or MetaCyc_GHX2_4694_MONOMER
   KEGG R02914

18. 1-(5-phospho-D-ribosyl)-ATP:diphosphate phospho-alpha-D-ribosyl-transferase (MNXR55088_i), EC 2.4.2.17
   ATP + 5-phosphoribosyl diphosphate <-> diphosphate(3-) + 1-(5-phospho-D-ribosyl)-ATP  (intracellular)
   Genes: Rleg_0510 or Rleg_0511 or MetaCyc_GHX2_517_MONOMER or MetaCyc_GHX2_518_MONOMER
   KEGG R01071

19. Phosphoribosyl-ATP pyrophosphohydrolase (MNXR4426_i), EC 3.6.1.31
   H(+) + diphosphate(3-) + 1-(5-phosphoribosyl)-5'-AMP <-> 1-(5-phospho-D-ribosyl)-ATP + H2O  (intracellular)
   Genes: Rleg_4301 or MetaCyc_GHX2_4354_MONOMER
   KEGG R04035

20. D-erythro-1-(Imidazol-4-yl)glycerol 3-phosphate hydro-lyase (MNXR3090_i), EC 4.2.1.19
   3-(imidazol-4-yl)-2-oxopropyl phosphate(2-) + H2O <-> D-erythro-1-(imidazol-4-yl)glycerol 3-phosphate(2-)  (intracellular)
   Genes: Rleg_4308 or MetaCyc_GHX2_4361_MONOMER
   KEGG R03457

21. 1-(5-phospho-D-ribosyl)-AMP 1,6-hydrolase (MNXR4424_i), EC 3.5.4.19
   1-(5-phospho-D-ribosyl)-5-[(5-phospho-D-ribosylamino)methylideneamino]imidazole-4-carboxamide(4-) <-> 1-(5-phosphoribosyl)-5'-AMP + H2O  (intracellular)
   Genes: Rleg_2050 or MetaCyc_GHX2_2078_MONOMER
   KEGG R04037

22. R04282 (MNXR59621_i)
   H(+) + H2O + 4-Imidazolone-5-propanoate <-> H(+) + formyl-isoglutamine  (intracellular)
   KEGG R04282

Genes: Rleg_6924, MetaCyc_GHX2_1981_MONOMER, Rleg_6922, MetaCyc_GHX2_5821_MONOMER, Rleg_4631, Rleg_6925, MetaCyc_GHX2_5824_MONOMER, MetaCyc_GHX2_4694_MONOMER, Rleg_4004, Rleg_4636, Rleg_6911, Rleg_6923, MetaCyc_GHX2_5810_MONOMER, MetaCyc_GHX2_4699_MONOMER, MetaCyc_GHX2_5822_MONOMER, MetaCyc_GHX2_4054_MONOMER, Rleg_0442, Rleg_2281, Rleg_3171, Rleg_3801, Rleg_4113, Rleg_5026, Rleg_6546, MetaCyc_GHX2_2310_MONOMER, MetaCyc_GHX2_3843_MONOMER, Rleg_5306, Rleg_6595, Rleg_0510, Rleg_0511, MetaCyc_GHX2_517_MONOMER, MetaCyc_GHX2_518_MONOMER, Rleg_0267, MetaCyc_GHX2_271_MONOMER, Rleg_1120, Rleg_3873, Rleg_4158, MetaCyc_GHX2_1128_MONOMER, MetaCyc_GHX2_3922_MONOMER, MetaCyc_GHX2_4209_MONOMER, Rleg_4308, MetaCyc_GHX2_4361_MONOMER, Rleg_4303, MetaCyc_GHX2_4356_MONOMER, Rleg_2050, MetaCyc_GHX2_2078_MONOMER, Rleg_4301, MetaCyc_GHX2_4354_MONOMER, Rleg_4302, Rleg_4306, MetaCyc_GHX2_4355_MONOMER, MetaCyc_GHX2_4359_MONOMER, Rleg_3341, MetaCyc_GHX2_5823_MONOMER, MetaCyc_GHX2_2926_MONOMER, MetaCyc_GHX2_3633_MONOMER, MetaCyc_GHX2_3664_MONOMER, MetaCyc_GHX2_3663_MONOMER, MetaCyc_GHX2_5820_MONOMER